Path2Models BMID000000140713: genome-scale metabolic model of Desulfovibrio desulfuricans (strain ATCC 27774 / DSM 6949)
Generated automatically from KEGG and MetaCyc with the SuBliMinaL Toolbox for the Path2Models project (PMID 24180668). The file also holds 789 placeholder transport steps without genes, one for each metabolite, which are not listed.

The model has 755 reactions, 1520 metabolites and 466 genes. Metabolites by compartment: intracellular 744, extracellular 743, biomass 33.
The model assigns no subsystems; reactions are grouped by the KEGG pathway of their KEGG reaction, so a group may be only a fragment of its pathway. Arrows are two-way because the pipeline did not curate directions.

Subsystems (reactions, genes):
- Purine metabolism: 74, 49
- Fatty acid biosynthesis: 43, 8
- Pyrimidine metabolism: 42, 35
- Porphyrin and chlorophyll metabolism: 36, 26
- Glycolysis / Gluconeogenesis: 35, 36
- Amino sugar and nucleotide sugar metabolism: 32, 26
- Arginine and proline metabolism: 30, 24
- Phenylalanine, tyrosine and tryptophan biosynthesis: 28, 19
- Glycine, serine and threonine metabolism: 27, 26
- Alanine, aspartate and glutamate metabolism: 27, 25
- Methane metabolism: 25, 41
- Aminoacyl-tRNA biosynthesis: 25, 28
- Cysteine and methionine metabolism: 24, 20
- Valine, leucine and isoleucine biosynthesis: 24, 11
- Pyruvate metabolism: 22, 30
- Reactions with no subsystem: 21, 40
- Carbon fixation pathways in prokaryotes: 19, 39
- Glyoxylate and dicarboxylate metabolism: 18, 26
- One carbon pool by folate: 18, 11
- Citrate cycle (TCA cycle): 17, 20
- Pantothenate and CoA biosynthesis: 17, 15
- Fructose and mannose metabolism: 16, 15
- Lysine biosynthesis: 16, 16
- Glycerophospholipid metabolism: 16, 14
- Pentose phosphate pathway: 15, 13
- Terpenoid backbone biosynthesis: 15, 9
- Nicotinate and nicotinamide metabolism: 15, 13
- Carbon fixation in photosynthetic organisms: 14, 16
- Nitrogen metabolism: 14, 12
- Peptidoglycan biosynthesis: 14, 10
- Starch and sucrose metabolism: 13, 11
- Biotin metabolism: 13, 9
- Ubiquinone and other terpenoid-quinone biosynthesis: 12, 9
- Folate biosynthesis: 11, 8
- Valine, leucine and isoleucine degradation: 10, 9
- Histidine metabolism: 10, 11
- Thiamine metabolism: 10, 8
- Galactose metabolism: 9, 6
- Sulfur metabolism: 9, 7
- Taurine and hypotaurine metabolism: 9, 12
- Riboflavin metabolism: 9, 6
- Lipopolysaccharide biosynthesis: 8, 5
- Tyrosine metabolism: 7, 6
- Butanoate metabolism: 7, 13
- D-Glutamine and D-glutamate metabolism: 7, 11
- Glycerolipid metabolism: 7, 6
- Selenocompound metabolism: 7, 7
- Streptomycin biosynthesis: 7, 9
- Biosynthesis of unsaturated fatty acids: 6, 5
- Phenylalanine metabolism: 6, 8
- Glutathione metabolism: 6, 3
- Propanoate metabolism: 6, 6
- Lipoic acid metabolism: 6, 3
- Cyanoamino acid metabolism: 5, 5
- Inositol phosphate metabolism: 4, 2
- C5-Branched dibasic acid metabolism: 4, 5
- Polyketide sugar unit biosynthesis: 4, 6
- Pentose and glucuronate interconversions: 3, 3
- Ascorbate and aldarate metabolism: 3, 2
- Glucosinolate biosynthesis: 3, 2
- Polycyclic aromatic hydrocarbon degradation: 3, 1
- Fatty acid degradation: 2, 2
- Biosynthesis of siderophore group nonribosomal peptides: 2, 2
- Lysine degradation: 2, 1
- Novobiocin biosynthesis: 2, 4
- Isoquinoline alkaloid biosynthesis: 2, 3
- Tropane, piperidine and pyridine alkaloid biosynthesis: 2, 3
- beta-Alanine metabolism: 2, 3
- D-Alanine metabolism: 2, 2
- Chloroalkane and chloroalkene degradation: 2, 1
- Naphthalene degradation: 2, 1
- Aminobenzoate degradation: 2, 1
- Nitrotoluene degradation: 2, 8
- Vitamin B6 metabolism: 2, 3
- Benzoxazinoid biosynthesis: 1, 1
- Butirosin and neomycin biosynthesis: 1, 1
- Biosynthesis of vancomycin group antibiotics: 1, 2
- Tetracycline biosynthesis: 1, 1
- Aflatoxin biosynthesis: 1, 1
- Fatty acid elongation: 1, 1
- Arachidonic acid metabolism: 1, 1
- Zeatin biosynthesis: 1, 1
- N-Glycan biosynthesis: 1, 1
- Various types of N-glycan biosynthesis: 1, 1
- Biosynthesis of ansamycins: 1, 1
- Toluene degradation: 1, 2

Biomass reaction BIOMASS_REACTION: glycine + L-tyrosine zwitterion + L-aspartate(1-) + L-lysinium(1+) + L-threonine zwitterion + L-isoleucine zwitterion + L-leucine zwitterion + L-valine zwitterion + L-argininium(1+) + L-asparagine zwitterion + glutamate(1-) + L-glutamine zwitterion + L-proline + L-histidine zwitterion + L-alanine zwitterion + L-serine + L-cysteine zwitterion + L-methionine zwitterion + L-phenylalanine + L-tryptophan zwitterion + AMP + GMP(3-) + CMP + UMP(2-) + dAMP + dGMP(2-) + dCMP(2-) + dTMP + glycogen + ATP => ADP + phosphate + biomass